Glyoxylate and dicarboxylate metabolism in Enterococcus faecium H17243
Subsystem of AGORA2 Enterococcus faecium H17243, a genome-scale metabolic model of Enterococcus faecium H17243, version 2.01. It holds 3 reactions and 2 genes.

1. lacaldehyde reductase (S-propane-1,2-diol forming), EC 1.1.1.77
   H+ + (S)-lactaldehyde + NADH <=> (S)-propane-1,2-diol + NAD+  (cytosol)
   Genes: SI7_RS04425

2. tartronate semialdehyde reductase irreversible
   2-Hydroxy-3-oxopropanoate + H+ + NADH => D-glycerate + NAD+  (cytosol)
   Genes: SI7_RS12745

3. tartronate semialdehyde reductase, NADP, EC 1.1.1.60
   2-Hydroxy-3-oxopropanoate + H+ + NADPH <=> D-glycerate + NADP+  (cytosol)
   Genes: SI7_RS12745

Genes: SI7_RS04425, SI7_RS12745